Methane metabolism in Bittarella massiliensis (ex Durand et al. 2017)
Subsystem of 1720313.0 (lanl/friendlyNets), a genome-scale metabolic model of Bittarella massiliensis (ex Durand et al. 2017). It holds 5 reactions and 4 genes.
The model file names no subsystems; reactions are grouped by the subsystem or pathway that their identifiers have in BiGG, VMH, KEGG or MetaCyc, so a group may be only a fragment of its pathway.

1. methanol:NAD+ oxidoreductase (rxn00430_c0), EC 1.1.1.244
   Methanol + NAD -> NADH + Formaldehyde + H+  (cytosol)

2. S-(hydroxymethyl)glutathione synthase (rxn04791_c0), EC 4.4.1.22
   Formaldehyde + GSH <-> S-(Hydroxymethyl)glutathione  (cytosol)

3. ATP:D-fructose-6-phosphate 1-phosphotransferase (rxn00545_c0), EC 2.7.1.11
   D-fructose-6-phosphate + ATP -> D-fructose-1,6-bisphosphate + ADP + H+  (cytosol)
   Genes: WP_021659332.1 or WP_021659102.1

4. D-Fructose-1,6-bisphosphate 1-phosphohydrolase (rxn00549_c0), EC 3.1.3.11
   H2O + D-fructose-1,6-bisphosphate -> Phosphate + D-fructose-6-phosphate  (cytosol)
   Genes: WP_192926579.1

5. D-fructose-1,6-bisphosphate D-glyceraldehyde-3-phosphate-lyase (glycerone-phosphate-forming) (rxn00786_c0), EC 4.1.2.13
   D-fructose-1,6-bisphosphate <-> Glycerone-phosphate + Glyceraldehyde3-phosphate  (cytosol)
   Genes: WP_044992674.1